One subsystem of AGORA2 Blautia nov ERR2221370, a genome-scale metabolic model of Blautia nov ERR2221370, version 2.01: 4 reactions and 3 genes.

- D-Erythrose 4-phosphate + H2O + NAD+ <-> 4-Phospho-D-erythronate + 2 H+ + NADH in the cytosol. Erythrose 4-phosphate dehydrogenase (EC 1.2.1.72), encoded by ERR2221370.contigs.RAST.CDS.1970.
- Glyceraldehyde 3-phosphate + L-glutamine + D-ribulose 5-phosphate(2-) -> L-glutamate + 3 H2O + H+ + phosphate + Pyridoxal 5-phosphate in the cytosol. Pyridoxine biosynthesis glutamine amidotransferase (EC 2.4.2.-), no gene assigned.
- L-glutamate + 2-Oxo-3-hydroxy-4-phosphobutanoate <-> 2-Oxoglutarate + O-Phospho-4-hydroxy-L-threonine in the cytosol. O-Phospho-4-hydroxy-L-threonine:2-oxoglutarate aminotransferase (EC 2.6.1.52), encoded by ERR2221370.contigs.RAST.CDS.223.
- H2O + O-Phospho-4-hydroxy-L-threonine -> 4-Hydroxy-L-threonine + phosphate in the cytosol. 4-Hydroxy-L-threonine synthase (EC 4.2.3.1), encoded by ERR2221370.contigs.RAST.CDS.2038.

Subsystem: Vitamin B6 metabolism